Central Metabolism in an organism or community that the file does not name
Subsystem of CL_bin_27_pep (JianfengLiu1/Biohydrogen_GEMs_iMeta), a genome-scale metabolic model of an organism or community that the file does not name. It holds 3 reactions and 2 genes.
The model file names no subsystems; reactions are grouped by the subsystem or pathway that their identifiers have in BiGG, VMH, KEGG or MetaCyc, so a group may be only a fragment of its pathway.

1. Fumarate reductase / succinate dehydrogenase (irreversible) (periplasmic, membrane potential dissipating) (FRD2rpp)
   2 H+ [periplasm] + Menaquinone 8 [cytosol] + Succinate [cytosol] -> Fumarate [cytosol] + 2 H+ [cytosol] + Menaquinol 8 [cytosol]
   Genes: CL_bin_27_GM001167

2. Isobutyryl-CoA mutase (IBTMr), EC 5.4.99.13
   Butanoyl-CoA <-> Isobutyryl-CoA  (cytosol)

3. Pyruvate,phosphate dikinase. (PPDK), EC 2.7.9.1
   ATP + Phosphate + Pyruvate -> AMP + H+ + Phosphoenolpyruvate + Diphosphate  (cytosol)
   Genes: CL_bin_27_GM001513